Pathway: Monobactam biosynthesis - Listeria monocytogenes EGD (serotype 1/2a)
KEGG pathway lmod00261
Organism: Listeria monocytogenes EGD (serotype 1/2a) (Prokaryotes > Bacteria > Bacilli > Listeria)
Derived from the reference map by orthology, which does not show that the pathway is active here.
Class: Metabolism > Biosynthesis of other secondary metabolites

Monobactams are beta-lactam antibiotics containing a monocyclic beta-lactam nucleus, which is structurally different from penicillin and cephalosporin core structures with another fused ring. This diagram shows biosynthesis of nocardicin A, a naturally occurring monobactam, via the pentapeptide formed by condensation of L-4-hydroxyphenylglycine (L-pHPG), L-arginine and L-serine. Other naturally occurring monobactams are also shown but the biosynthetic pathway is not yet fully characterized. Sulfazecin and other 3-aminomonobactamic acid derivatives are derived from serine or threonine, and tabtoxinine-beta-lactam is a phytotoxin. Aztreonam, a synthetic monobactam originally isolated as SQ 26,180 from Chromobacterium violaceum, is the first clinically used monobactam.

Reactions:
  Pyruvate + L-Aspartate 4-semialdehyde => (2S,4S)-4-Hydroxy-2,3,4,5-tetrahydrodipicolinate. L-Aspartate 4-semialdehyde + Pyruvate <=> (2S,4S)-4-Hydroxy-2,3,4,5-tetrahydrodipicolinate + H2O (R10147, EC 4.3.3.7). Catalysed by 4-hydroxy-tetrahydrodipicolinate synthase: dapA (LMON_1498).
  (2S,4S)-4-Hydroxy-2,3,4,5-tetrahydrodipicolinate => 2,3,4,5-Tetrahydrodipicolinate. 2,3,4,5-Tetrahydrodipicolinate + NAD+ + H2O <=> (2S,4S)-4-Hydroxy-2,3,4,5-tetrahydrodipicolinate + NADH + H+ (R04198, EC 1.17.1.8). Catalysed by 4-hydroxy-tetrahydrodipicolinate reductase: dapB (LMON_1975).
  (2S,4S)-4-Hydroxy-2,3,4,5-tetrahydrodipicolinate => 2,3,4,5-Tetrahydrodipicolinate. 2,3,4,5-Tetrahydrodipicolinate + NADP+ + H2O <=> (2S,4S)-4-Hydroxy-2,3,4,5-tetrahydrodipicolinate + NADPH + H+ (R04199, EC 1.17.1.8). Catalysed by 4-hydroxy-tetrahydrodipicolinate reductase: dapB.

Other genes on the map:
  LMON_1500: aspartate-semialdehyde dehydrogenase [K00133; EC 1.2.1.11]
